Exchange and demand reactions in an organism or community that the file does not name
Subsystem of B. stercoris H1 (complicatedZ/CGP), a genome-scale metabolic model of an organism or community that the file does not name. It holds 57 reactions.

Boundary reactions, extracellular, both ways: H+; Adenosine; Urea; Pb; Deoxyuridine; PPi; Cd2+; Cbl; Inosine; H2O; Cytidine; Cu2+; Glycerol-3-phosphate; Thymidine; chromate; NH3; K+; Phosphate; Deoxyadenosine; Zn2+; Uridine; D-Glucose; Deoxycytidine; Dulcose; Spermidine; Xylose; Deoxyguanosine; Putrescine; Glucuronate; XAN; Deoxyinosine; D-Galacturonate; Galactose; Fe2+; Na+; Mn2+; Guanosine; Cl-; Hg2+; Sulfate; Vitamin B12; L-Rhamnose; L-Lysine; Adenine; Calomide; Mg; fe3; O2; Methanol; CO2; Enterobactin; Fe-enterochlin.
Boundary reactions, cytosol, leaves the system: S-Adenosyl-4-methylthio-2-oxobutanoate; Biomass; glycogen(n-1); 5'-Deoxyadenosine; p-Cresol.